ecYeast9_PRESTO (HanhanXioyoge/ECOMAP): Transport (part 37 of 39)
Organism: Saccharomyces cerevisiae S288C
5260 reactions and 573 genes.
The model file names no subsystems; reactions are grouped by the subsystem or pathway that their identifiers have in BiGG, VMH, KEGG or MetaCyc, so a group may be only a fragment of its pathway.

reaction | equation | compartment | EC | gene rule | PMID
r_1192_REV_EXP_5: L-cystine transport (reversible) | H+ [cytoplasm] + L-cysteine [cytoplasm] + 1.6621 prot_P48813 [cytoplasm] => H+ [extracellular] + L-cysteine [extracellular] | several | - | GNP1 | -
r_1192_EXP_6: L-cystine transport | H+ [extracellular] + L-cysteine [extracellular] + 1.48275 prot_P19145 [cytoplasm] => H+ [cytoplasm] + L-cysteine [cytoplasm] | several | - | GAP1 | -
r_1192_REV_EXP_6: L-cystine transport (reversible) | H+ [cytoplasm] + L-cysteine [cytoplasm] + 1.48275 prot_P19145 [cytoplasm] => H+ [extracellular] + L-cysteine [extracellular] | several | - | GAP1 | -
r_1192_EXP_7: L-cystine transport | H+ [extracellular] + L-cysteine [extracellular] + 1.47706 prot_P38967 [cytoplasm] => H+ [cytoplasm] + L-cysteine [cytoplasm] | several | - | TAT2 | -
r_1192_REV_EXP_7: L-cystine transport (reversible) | H+ [cytoplasm] + L-cysteine [cytoplasm] + 1.47706 prot_P38967 [cytoplasm] => H+ [extracellular] + L-cysteine [extracellular] | several | - | TAT2 | -
r_1197: L-glutamine transport | H+ [vacuole] + L-glutamine [cytoplasm] + 1.47575 prot_P47082 [cytoplasm] => H+ [cytoplasm] + L-glutamine [vacuole] | several | - | AVT1 | -
r_1198_EXP_1: L-glutamine transport | H+ [vacuole] + L-glutamine [vacuole] + 1.70413 prot_P36062 [cytoplasm] => H+ [cytoplasm] + L-glutamine [cytoplasm] | several | - | AVT3 | -
r_1199_REV_EXP_1: L-glutamine transport (reversible) | H+ [cytoplasm] + L-glutamine [cytoplasm] + 1.57342 prot_P25376 [cytoplasm] => H+ [extracellular] + L-glutamine [extracellular] | several | - | AGP1 | -
r_1199_EXP_1: L-glutamine transport | H+ [extracellular] + L-glutamine [extracellular] + 1.57342 prot_P25376 [cytoplasm] => H+ [cytoplasm] + L-glutamine [cytoplasm] | several | - | AGP1 | -
r_1199_REV_EXP_2: L-glutamine transport (reversible) | H+ [cytoplasm] + L-glutamine [cytoplasm] + 1.6621 prot_P48813 [cytoplasm] => H+ [extracellular] + L-glutamine [extracellular] | several | - | GNP1 | -
r_1199_EXP_2: L-glutamine transport | H+ [extracellular] + L-glutamine [extracellular] + 1.6621 prot_P48813 [cytoplasm] => H+ [cytoplasm] + L-glutamine [cytoplasm] | several | - | GNP1 | -
r_1199_REV_EXP_3: L-glutamine transport (reversible) | H+ [cytoplasm] + L-glutamine [cytoplasm] + 1.48275 prot_P19145 [cytoplasm] => H+ [extracellular] + L-glutamine [extracellular] | several | - | GAP1 | -
r_1199_EXP_3: L-glutamine transport | H+ [extracellular] + L-glutamine [extracellular] + 1.48275 prot_P19145 [cytoplasm] => H+ [cytoplasm] + L-glutamine [cytoplasm] | several | - | GAP1 | -
r_1199_REV_EXP_4: L-glutamine transport (reversible) | H+ [cytoplasm] + L-glutamine [cytoplasm] + 1.53787 prot_P53388 [cytoplasm] => H+ [extracellular] + L-glutamine [extracellular] | several | - | DIP5 | -
r_1199_EXP_4: L-glutamine transport | H+ [extracellular] + L-glutamine [extracellular] + 1.53787 prot_P53388 [cytoplasm] => H+ [cytoplasm] + L-glutamine [cytoplasm] | several | - | DIP5 | -
r_1892: L-glutamine transport | L-glutamine [cytoplasm] => L-glutamine [nucleus] | several | - | - | -
r_1892_REV: L-glutamine transport (reversible) | L-glutamine [nucleus] => L-glutamine [cytoplasm] | several | - | - | -
r_4615: L-glutamine transport | L-glutamine [cytoplasm] => L-glutamine [mitochondrion] | several | - | - | -
r_4615_REV: L-glutamine transport (reversible) | L-glutamine [mitochondrion] => L-glutamine [cytoplasm] | several | - | - | -
r_1198_EXP_2: L-glutamine transport | H+ [vacuole] + L-glutamine [vacuole] + 1.80727 prot_P50944 [cytoplasm] => H+ [cytoplasm] + L-glutamine [cytoplasm] | several | - | AVT4 | -
r_1200_EXP_1: L-histidine transport, vacuolar | H+ [vacuole] + L-histidine [cytoplasm] + 0.787556 prot_Q12010 [cytoplasm] => H+ [cytoplasm] + L-histidine [vacuole] | several | - | YPQ1 | -
r_4162_EXP_1: Probable vacuolar amino acid transporter YPQ3 (PQ-loop repeat-containing protein 3) (Protein RTC2) (Restriction of telomere capping protein 2) | L-histidine [vacuole] + 0.756481 prot_P38279 [cytoplasm] => L-histidine [cytoplasm] | several | - | RTC2 | -
r_1200_EXP_2: L-histidine transport, vacuolar | H+ [vacuole] + L-histidine [cytoplasm] + 1.16705 prot_P38358 [cytoplasm] => H+ [cytoplasm] + L-histidine [vacuole] | several | - | VBA2 | -
r_4162_EXP_2: Probable vacuolar amino acid transporter YPQ3 (PQ-loop repeat-containing protein 3) (Protein RTC2) (Restriction of telomere capping protein 2) | L-histidine [vacuole] + 0.794467 prot_Q06328 [cytoplasm] => L-histidine [cytoplasm] | several | - | YPQ2 | -
r_1200_EXP_3: L-histidine transport, vacuolar | H+ [vacuole] + L-histidine [cytoplasm] + 1.13426 prot_P25594 [cytoplasm] => H+ [cytoplasm] + L-histidine [vacuole] | several | - | VBA3 | -
r_1200_EXP_4: L-histidine transport, vacuolar | H+ [vacuole] + L-histidine [cytoplasm] + 1.41463 prot_Q04301 [cytoplasm] => H+ [cytoplasm] + L-histidine [vacuole] | several | - | VBA1 | -
r_1201_REV_EXP_1: L-histidine transport (reversible) | H+ [cytoplasm] + L-histidine [cytoplasm] + 1.5528 prot_P38085 [cytoplasm] => H+ [extracellular] + L-histidine [extracellular] | several | - | TAT1 | -
r_1201_EXP_1: L-histidine transport | H+ [extracellular] + L-histidine [extracellular] + 1.5528 prot_P38085 [cytoplasm] => H+ [cytoplasm] + L-histidine [cytoplasm] | several | - | TAT1 | -
r_1201_REV_EXP_2: L-histidine transport (reversible) | H+ [cytoplasm] + L-histidine [cytoplasm] + 1.49065 prot_P06775 [cytoplasm] => H+ [extracellular] + L-histidine [extracellular] | several | - | HIP1 | -
r_1201_EXP_2: L-histidine transport | H+ [extracellular] + L-histidine [extracellular] + 1.49065 prot_P06775 [cytoplasm] => H+ [cytoplasm] + L-histidine [cytoplasm] | several | - | HIP1 | -
r_1201_REV_EXP_3: L-histidine transport (reversible) | H+ [cytoplasm] + L-histidine [cytoplasm] + 1.48275 prot_P19145 [cytoplasm] => H+ [extracellular] + L-histidine [extracellular] | several | - | GAP1 | -
r_1201_EXP_3: L-histidine transport | H+ [extracellular] + L-histidine [extracellular] + 1.48275 prot_P19145 [cytoplasm] => H+ [cytoplasm] + L-histidine [cytoplasm] | several | - | GAP1 | -
r_1837: L-histidine transport, mitochondrial | L-histidine [cytoplasm] + 0.756481 prot_P38279 [cytoplasm] => L-histidine [mitochondrion] | several | - | RTC2 | -
r_4162_REV_EXP_1: Probable vacuolar amino acid transporter YPQ3 (PQ-loop repeat-containing protein 3) (Protein RTC2) (Restriction of telomere capping protein 2) (reversible) | L-histidine [cytoplasm] + 0.756481 prot_P38279 [cytoplasm] => L-histidine [vacuole] | several | - | RTC2 | -
r_4162_REV_EXP_2: Probable vacuolar amino acid transporter YPQ3 (PQ-loop repeat-containing protein 3) (Protein RTC2) (Restriction of telomere capping protein 2) (reversible) | L-histidine [cytoplasm] + 0.794467 prot_Q06328 [cytoplasm] => L-histidine [vacuole] | several | - | YPQ2 | -
r_1212_EXP_1: L-lysine transport | H+ [vacuole] + L-lysine [cytoplasm] + 0.787556 prot_Q12010 [cytoplasm] => H+ [cytoplasm] + L-lysine [vacuole] | several | - | YPQ1 | -
r_4163_EXP_1: Probable vacuolar amino acid transporter YPQ3 (PQ-loop repeat-containing protein 3) (Protein RTC2) (Restriction of telomere capping protein 2) | L-lysine [vacuole] + 0.756481 prot_P38279 [cytoplasm] => L-lysine [cytoplasm] | several | - | RTC2 | -
r_1212_EXP_2: L-lysine transport | H+ [vacuole] + L-lysine [cytoplasm] + 1.16705 prot_P38358 [cytoplasm] => H+ [cytoplasm] + L-lysine [vacuole] | several | - | VBA2 | -
r_4163_EXP_2: Probable vacuolar amino acid transporter YPQ3 (PQ-loop repeat-containing protein 3) (Protein RTC2) (Restriction of telomere capping protein 2) | L-lysine [vacuole] + 0.794467 prot_Q06328 [cytoplasm] => L-lysine [cytoplasm] | several | - | YPQ2 | -
r_1212_EXP_3: L-lysine transport | H+ [vacuole] + L-lysine [cytoplasm] + 1.13426 prot_P25594 [cytoplasm] => H+ [cytoplasm] + L-lysine [vacuole] | several | - | VBA3 | -
r_1212_EXP_4: L-lysine transport | H+ [vacuole] + L-lysine [cytoplasm] + 1.41463 prot_Q04301 [cytoplasm] => H+ [cytoplasm] + L-lysine [vacuole] | several | - | VBA1 | -
r_1213_REV_EXP_1: L-lysine transport (reversible) | H+ [cytoplasm] + L-lysine [cytoplasm] + 1.48275 prot_P19145 [cytoplasm] => H+ [extracellular] + L-lysine [extracellular] | several | - | GAP1 | -
r_1213_EXP_1: L-lysine transport | H+ [extracellular] + L-lysine [extracellular] + 1.48275 prot_P19145 [cytoplasm] => H+ [cytoplasm] + L-lysine [cytoplasm] | several | - | GAP1 | -
r_1213_REV_EXP_2: L-lysine transport (reversible) | H+ [cytoplasm] + L-lysine [cytoplasm] + 1.53771 prot_P32487 [cytoplasm] => H+ [extracellular] + L-lysine [extracellular] | several | - | LYP1 | -
r_1213_EXP_2: L-lysine transport | H+ [extracellular] + L-lysine [extracellular] + 1.53771 prot_P32487 [cytoplasm] => H+ [cytoplasm] + L-lysine [cytoplasm] | several | - | LYP1 | -
r_1919: lysine transport | L-lysine [cytoplasm] + 0.756481 prot_P38279 [cytoplasm] => L-lysine [mitochondrion] | several | - | RTC2 | -
r_4163_REV_EXP_1: Probable vacuolar amino acid transporter YPQ3 (PQ-loop repeat-containing protein 3) (Protein RTC2) (Restriction of telomere capping protein 2) (reversible) | L-lysine [cytoplasm] + 0.756481 prot_P38279 [cytoplasm] => L-lysine [vacuole] | several | - | RTC2 | -
r_4163_REV_EXP_2: Probable vacuolar amino acid transporter YPQ3 (PQ-loop repeat-containing protein 3) (Protein RTC2) (Restriction of telomere capping protein 2) (reversible) | L-lysine [cytoplasm] + 0.794467 prot_Q06328 [cytoplasm] => L-lysine [vacuole] | several | - | YPQ2 | -
r_1215_EXP_1: L-phenylalanine transport | H+ [extracellular] + L-phenylalanine [extracellular] + 1.53047 prot_P38084 [cytoplasm] => H+ [cytoplasm] + L-phenylalanine [cytoplasm] | several | - | BAP2 | -
r_1215_REV_EXP_1: L-phenylalanine transport (reversible) | H+ [cytoplasm] + L-phenylalanine [cytoplasm] + 1.53047 prot_P38084 [cytoplasm] => H+ [extracellular] + L-phenylalanine [extracellular] | several | - | BAP2 | -
r_1215_EXP_2: L-phenylalanine transport | H+ [extracellular] + L-phenylalanine [extracellular] + 1.57342 prot_P25376 [cytoplasm] => H+ [cytoplasm] + L-phenylalanine [cytoplasm] | several | - | AGP1 | -
r_1215_REV_EXP_2: L-phenylalanine transport (reversible) | H+ [cytoplasm] + L-phenylalanine [cytoplasm] + 1.57342 prot_P25376 [cytoplasm] => H+ [extracellular] + L-phenylalanine [extracellular] | several | - | AGP1 | -
r_1215_EXP_3: L-phenylalanine transport | H+ [extracellular] + L-phenylalanine [extracellular] + 1.52134 prot_P41815 [cytoplasm] => H+ [cytoplasm] + L-phenylalanine [cytoplasm] | several | - | BAP3 | -
r_1215_REV_EXP_3: L-phenylalanine transport (reversible) | H+ [cytoplasm] + L-phenylalanine [cytoplasm] + 1.52134 prot_P41815 [cytoplasm] => H+ [extracellular] + L-phenylalanine [extracellular] | several | - | BAP3 | -
r_1215_EXP_4: L-phenylalanine transport | H+ [extracellular] + L-phenylalanine [extracellular] + 1.48275 prot_P19145 [cytoplasm] => H+ [cytoplasm] + L-phenylalanine [cytoplasm] | several | - | GAP1 | -
r_1215_REV_EXP_4: L-phenylalanine transport (reversible) | H+ [cytoplasm] + L-phenylalanine [cytoplasm] + 1.48275 prot_P19145 [cytoplasm] => H+ [extracellular] + L-phenylalanine [extracellular] | several | - | GAP1 | -
r_1215_EXP_5: L-phenylalanine transport | H+ [extracellular] + L-phenylalanine [extracellular] + 1.47706 prot_P38967 [cytoplasm] => H+ [cytoplasm] + L-phenylalanine [cytoplasm] | several | - | TAT2 | -
r_1215_REV_EXP_5: L-phenylalanine transport (reversible) | H+ [cytoplasm] + L-phenylalanine [cytoplasm] + 1.47706 prot_P38967 [cytoplasm] => H+ [extracellular] + L-phenylalanine [extracellular] | several | - | TAT2 | -
r_2004: phenylalanine transport | L-phenylalanine [cytoplasm] => L-phenylalanine [mitochondrion] | several | - | - | -
r_1216_EXP_1: L-proline transport | H+ [extracellular] + L-proline [extracellular] + 1.48275 prot_P19145 [cytoplasm] => H+ [cytoplasm] + L-proline [cytoplasm] | several | - | GAP1 | -
r_1216_REV_EXP_1: L-proline transport (reversible) | H+ [cytoplasm] + L-proline [cytoplasm] + 1.48275 prot_P19145 [cytoplasm] => H+ [extracellular] + L-proline [extracellular] | several | - | GAP1 | -
r_1216_EXP_2: L-proline transport | H+ [extracellular] + L-proline [extracellular] + 1.55348 prot_P15380 [cytoplasm] => H+ [cytoplasm] + L-proline [cytoplasm] | several | - | PUT4 | -
r_1216_REV_EXP_2: L-proline transport (reversible) | H+ [cytoplasm] + L-proline [cytoplasm] + 1.55348 prot_P15380 [cytoplasm] => H+ [extracellular] + L-proline [extracellular] | several | - | PUT4 | -
r_1905: L-proline transport | L-proline [cytoplasm] => L-proline [mitochondrion] | several | - | - | -
r_1905_REV: L-proline transport (reversible) | L-proline [mitochondrion] => L-proline [cytoplasm] | several | - | - | -
r_4187: L-proline:tRNA(Pro) ligase (AMP-forming) | ATP [mitochondrion] + L-proline [mitochondrion] + tRNA(Pro) [mitochondrion] + 3.26786 prot_P39965 [cytoplasm] => AMP [mitochondrion] + diphosphate [mitochondrion] + Pro-tRNA(Pro) [mitochondrion] | several | 6.1.1.15 | AIM10 | -
r_1218_EXP_1: L-threonine transport | H+ [extracellular] + L-threonine [extracellular] + 1.57342 prot_P25376 [cytoplasm] => H+ [cytoplasm] + L-threonine [cytoplasm] | several | - | AGP1 | -
r_1218_REV_EXP_1: L-threonine transport (reversible) | H+ [cytoplasm] + L-threonine [cytoplasm] + 1.57342 prot_P25376 [cytoplasm] => H+ [extracellular] + L-threonine [extracellular] | several | - | AGP1 | -
r_1218_EXP_2: L-threonine transport | H+ [extracellular] + L-threonine [extracellular] + 1.6621 prot_P48813 [cytoplasm] => H+ [cytoplasm] + L-threonine [cytoplasm] | several | - | GNP1 | -
r_1218_REV_EXP_2: L-threonine transport (reversible) | H+ [cytoplasm] + L-threonine [cytoplasm] + 1.6621 prot_P48813 [cytoplasm] => H+ [extracellular] + L-threonine [extracellular] | several | - | GNP1 | -
r_1218_EXP_3: L-threonine transport | H+ [extracellular] + L-threonine [extracellular] + 1.48275 prot_P19145 [cytoplasm] => H+ [cytoplasm] + L-threonine [cytoplasm] | several | - | GAP1 | -
r_1218_REV_EXP_3: L-threonine transport (reversible) | H+ [cytoplasm] + L-threonine [cytoplasm] + 1.48275 prot_P19145 [cytoplasm] => H+ [extracellular] + L-threonine [extracellular] | several | - | GAP1 | -
r_2072: threonine transport | L-threonine [cytoplasm] + 1.6621 prot_P48813 [cytoplasm] => L-threonine [mitochondrion] | several | - | GNP1 | -
r_4441: L-threonine transport, vacuoluar | L-threonine [cytoplasm] => L-threonine [vacuole] | several | - | - | -
r_4441_REV: L-threonine transport, vacuoluar (reversible) | L-threonine [vacuole] => L-threonine [cytoplasm] | several | - | - | -
r_1219_EXP_1: L-tryptophan transport | H+ [extracellular] + L-tryptophan [extracellular] + 1.53047 prot_P38084 [cytoplasm] => H+ [cytoplasm] + L-tryptophan [cytoplasm] | several | - | BAP2 | -
r_1219_REV_EXP_1: L-tryptophan transport (reversible) | H+ [cytoplasm] + L-tryptophan [cytoplasm] + 1.53047 prot_P38084 [cytoplasm] => H+ [extracellular] + L-tryptophan [extracellular] | several | - | BAP2 | -
r_1219_EXP_2: L-tryptophan transport | H+ [extracellular] + L-tryptophan [extracellular] + 1.5528 prot_P38085 [cytoplasm] => H+ [cytoplasm] + L-tryptophan [cytoplasm] | several | - | TAT1 | -
r_1219_REV_EXP_2: L-tryptophan transport (reversible) | H+ [cytoplasm] + L-tryptophan [cytoplasm] + 1.5528 prot_P38085 [cytoplasm] => H+ [extracellular] + L-tryptophan [extracellular] | several | - | TAT1 | -
r_1219_EXP_3: L-tryptophan transport | H+ [extracellular] + L-tryptophan [extracellular] + 1.52134 prot_P41815 [cytoplasm] => H+ [cytoplasm] + L-tryptophan [cytoplasm] | several | - | BAP3 | -
r_1219_REV_EXP_3: L-tryptophan transport (reversible) | H+ [cytoplasm] + L-tryptophan [cytoplasm] + 1.52134 prot_P41815 [cytoplasm] => H+ [extracellular] + L-tryptophan [extracellular] | several | - | BAP3 | -
r_1219_EXP_4: L-tryptophan transport | H+ [extracellular] + L-tryptophan [extracellular] + 1.48275 prot_P19145 [cytoplasm] => H+ [cytoplasm] + L-tryptophan [cytoplasm] | several | - | GAP1 | -
r_1219_REV_EXP_4: L-tryptophan transport (reversible) | H+ [cytoplasm] + L-tryptophan [cytoplasm] + 1.48275 prot_P19145 [cytoplasm] => H+ [extracellular] + L-tryptophan [extracellular] | several | - | GAP1 | -
r_1219_EXP_5: L-tryptophan transport | H+ [extracellular] + L-tryptophan [extracellular] + 1.47706 prot_P38967 [cytoplasm] => H+ [cytoplasm] + L-tryptophan [cytoplasm] | several | - | TAT2 | -
r_1219_REV_EXP_5: L-tryptophan transport (reversible) | H+ [cytoplasm] + L-tryptophan [cytoplasm] + 1.47706 prot_P38967 [cytoplasm] => H+ [extracellular] + L-tryptophan [extracellular] | several | - | TAT2 | -
r_2082: tryptophan transport | L-tryptophan [cytoplasm] => L-tryptophan [mitochondrion] | several | - | - | -
r_1235: nicotinate transport | nicotinate [extracellular] + 1.35806 prot_P53322 [cytoplasm] => nicotinate [cytoplasm] | several | - | TNA1 | -
r_1235_REV: nicotinate transport (reversible) | nicotinate [cytoplasm] + 1.35806 prot_P53322 [cytoplasm] => nicotinate [extracellular] | several | - | TNA1 | -
r_4605: nicotinate transport | H+ [cytoplasm] + nicotinate [cytoplasm] => H+ [mitochondrion] + nicotinate [mitochondrion] | several | - | - | -
r_4605_REV: nicotinate transport (reversible) | H+ [mitochondrion] + nicotinate [mitochondrion] => H+ [cytoplasm] + nicotinate [cytoplasm] | several | - | - | -
r_1241: pantothenate transport | (R)-pantothenate [extracellular] + H+ [extracellular] + 1.31563 prot_P25621 [cytoplasm] => (R)-pantothenate [cytoplasm] + H+ [cytoplasm] | several | - | FEN2 | -
r_1241_REV: pantothenate transport (reversible) | (R)-pantothenate [cytoplasm] + H+ [cytoplasm] + 1.31563 prot_P25621 [cytoplasm] => (R)-pantothenate [extracellular] + H+ [extracellular] | several | - | FEN2 | -
r_1242: pentaprenyl diphosphate transport | pentaprenyl diphosphate [cytoplasm] => pentaprenyl diphosphate [mitochondrion] | several | - | - | -
r_1242_REV: pentaprenyl diphosphate transport (reversible) | pentaprenyl diphosphate [mitochondrion] => pentaprenyl diphosphate [cytoplasm] | several | - | - | -
r_1249_EXP_1: potassium transport | H+ [extracellular] + potassium [extracellular] + 1.58419 prot_Q04121 [cytoplasm] => H+ [cytoplasm] + potassium [cytoplasm] | several | - | NHX1 | -
r_1249_REV_EXP_1: potassium transport (reversible) | H+ [cytoplasm] + potassium [cytoplasm] + 1.58419 prot_Q04121 [cytoplasm] => H+ [extracellular] + potassium [extracellular] | several | - | NHX1 | -
r_1249_EXP_2: potassium transport | H+ [extracellular] + potassium [extracellular] + 3.18593 prot_P12685 [cytoplasm] => H+ [cytoplasm] + potassium [cytoplasm] | several | - | TRK1 | -
r_1249_REV_EXP_2: potassium transport (reversible) | H+ [cytoplasm] + potassium [cytoplasm] + 3.18593 prot_P12685 [cytoplasm] => H+ [extracellular] + potassium [extracellular] | several | - | TRK1 | -
r_4167_REV: Vacuolar cation-chloride cotransporter 1 (Vacuolar homolog of CCC family protein 1) (reversible) | potassium [cytoplasm] + sodium [cytoplasm] + chloride [cytoplasm] + 0.198716 prot_P38329 [cytoplasm] => sodium [vacuole] + potassium [vacuole] + chloride [vacuole] | several | 3.6.3.7 | VHC1 | -
r_4167: Vacuolar cation-chloride cotransporter 1 (Vacuolar homolog of CCC family protein 1) | sodium [vacuole] + potassium [vacuole] + chloride [vacuole] + 0.198716 prot_P38329 [cytoplasm] => potassium [cytoplasm] + sodium [cytoplasm] + chloride [cytoplasm] | several | 3.6.3.7 | VHC1 | -
r_4263_REV: Anion/proton exchange transporter GEF1 (CLC protein GEF1) (ClC-A) (ClC-Y1) (Voltage-gated chloride channel) [Cleaved into: GEF1 N-terminal; GEF1 C-terminal] (reversible) | chloride [cytoplasm] + 1.97814 prot_P37020 [cytoplasm] => chloride [Golgi] | several | - | GEF1 | -
r_4263: Anion/proton exchange transporter GEF1 (CLC protein GEF1) (ClC-A) (ClC-Y1) (Voltage-gated chloride channel) [Cleaved into: GEF1 N-terminal; GEF1 C-terminal] | chloride [Golgi] + 1.97814 prot_P37020 [cytoplasm] => chloride [cytoplasm] | several | - | GEF1 | -
r_4588_REV: chloride transport (reversible) | chloride [cytoplasm] + 1.46856 prot_P53838 [cytoplasm] => chloride [extracellular] | several | - | BOR1 | -
r_4588: chloride transport | chloride [extracellular] + 1.46856 prot_P53838 [cytoplasm] => chloride [cytoplasm] | several | - | BOR1 | -
r_1250: putrescine excretion | putrescine [cytoplasm] + 1.56375 prot_P36029 [cytoplasm] => putrescine [extracellular] | several | - | TPO5 | - Closed in the default model.
r_1251_EXP_1: putrescine transport | H+ [cytoplasm] + putrescine [extracellular] + 1.45149 prot_Q07824 [cytoplasm] => H+ [extracellular] + putrescine [cytoplasm] | several | - | TPO1 | -
r_1251_REV_EXP_1: putrescine transport (reversible) | H+ [extracellular] + putrescine [cytoplasm] + 1.45149 prot_Q07824 [cytoplasm] => H+ [cytoplasm] + putrescine [extracellular] | several | - | TPO1 | -
r_1251_EXP_2: putrescine transport | H+ [cytoplasm] + putrescine [extracellular] + 1.65364 prot_Q12256 [cytoplasm] => H+ [extracellular] + putrescine [cytoplasm] | several | - | TPO4 | -
r_1251_REV_EXP_2: putrescine transport (reversible) | H+ [extracellular] + putrescine [cytoplasm] + 1.65364 prot_Q12256 [cytoplasm] => H+ [cytoplasm] + putrescine [extracellular] | several | - | TPO4 | -
r_1252_EXP_1: putrescine transport | H+ [vacuole] + putrescine [cytoplasm] + 1.45149 prot_Q07824 [cytoplasm] => H+ [cytoplasm] + putrescine [vacuole] | several | - | TPO1 | -
r_1252_REV_EXP_1: putrescine transport (reversible) | H+ [cytoplasm] + putrescine [vacuole] + 1.45149 prot_Q07824 [cytoplasm] => H+ [vacuole] + putrescine [cytoplasm] | several | - | TPO1 | -
r_1252_EXP_2: putrescine transport | H+ [vacuole] + putrescine [cytoplasm] + 1.65364 prot_Q12256 [cytoplasm] => H+ [cytoplasm] + putrescine [vacuole] | several | - | TPO4 | -
r_1252_REV_EXP_2: putrescine transport (reversible) | H+ [cytoplasm] + putrescine [vacuole] + 1.65364 prot_Q12256 [cytoplasm] => H+ [vacuole] + putrescine [cytoplasm] | several | - | TPO4 | -
r_1253: pyridoxine symport | H+ [extracellular] + pyridoxine [extracellular] + 1.45768 prot_P53099 [cytoplasm] => H+ [cytoplasm] + pyridoxine [cytoplasm] | several | - | TPN1 | -
r_1253_REV: pyridoxine symport (reversible) | H+ [cytoplasm] + pyridoxine [cytoplasm] + 1.45768 prot_P53099 [cytoplasm] => H+ [extracellular] + pyridoxine [extracellular] | several | - | TPN1 | -
r_1259: spermidine excretion | spermidine [cytoplasm] + 1.56375 prot_P36029 [cytoplasm] => spermidine [extracellular] | several | - | TPO5 | - Closed in the default model.
r_1260_EXP_1: spermidine transport | H+ [cytoplasm] + spermidine [extracellular] + 1.51902 prot_P38090 [cytoplasm] => H+ [extracellular] + spermidine [cytoplasm] | several | - | AGP2 | -
r_1260_REV_EXP_1: spermidine transport (reversible) | H+ [extracellular] + spermidine [cytoplasm] + 1.51902 prot_P38090 [cytoplasm] => H+ [cytoplasm] + spermidine [extracellular] | several | - | AGP2 | -
r_1260_EXP_2: spermidine transport | H+ [cytoplasm] + spermidine [extracellular] + 1.82062 prot_P33413 [cytoplasm] => H+ [extracellular] + spermidine [cytoplasm] | several | - | DUR3 | -
r_1260_REV_EXP_2: spermidine transport (reversible) | H+ [extracellular] + spermidine [cytoplasm] + 1.82062 prot_P33413 [cytoplasm] => H+ [cytoplasm] + spermidine [extracellular] | several | - | DUR3 | -
r_1260_EXP_3: spermidine transport | H+ [cytoplasm] + spermidine [extracellular] + 1.48275 prot_P19145 [cytoplasm] => H+ [extracellular] + spermidine [cytoplasm] | several | - | GAP1 | -
r_1260_REV_EXP_3: spermidine transport (reversible) | H+ [extracellular] + spermidine [cytoplasm] + 1.48275 prot_P19145 [cytoplasm] => H+ [cytoplasm] + spermidine [extracellular] | several | - | GAP1 | -
r_1260_EXP_4: spermidine transport | H+ [cytoplasm] + spermidine [extracellular] + 1.45149 prot_Q07824 [cytoplasm] => H+ [extracellular] + spermidine [cytoplasm] | several | - | TPO1 | -
r_1260_REV_EXP_4: spermidine transport (reversible) | H+ [extracellular] + spermidine [cytoplasm] + 1.45149 prot_Q07824 [cytoplasm] => H+ [cytoplasm] + spermidine [extracellular] | several | - | TPO1 | -
r_1260_EXP_5: spermidine transport | H+ [cytoplasm] + spermidine [extracellular] + 1.65364 prot_Q12256 [cytoplasm] => H+ [extracellular] + spermidine [cytoplasm] | several | - | TPO4 | -
r_1260_REV_EXP_5: spermidine transport (reversible) | H+ [extracellular] + spermidine [cytoplasm] + 1.65364 prot_Q12256 [cytoplasm] => H+ [cytoplasm] + spermidine [extracellular] | several | - | TPO4 | -
r_1260_EXP_6: spermidine transport | H+ [cytoplasm] + spermidine [extracellular] + 1.45334 prot_Q08986 [cytoplasm] => H+ [extracellular] + spermidine [cytoplasm] | several | - | SAM3 | -
r_1260_REV_EXP_6: spermidine transport (reversible) | H+ [extracellular] + spermidine [cytoplasm] + 1.45334 prot_Q08986 [cytoplasm] => H+ [cytoplasm] + spermidine [extracellular] | several | - | SAM3 | -
r_1261_EXP_1: spermidine transport | H+ [vacuole] + spermidine [cytoplasm] + 1.45149 prot_Q07824 [cytoplasm] => H+ [cytoplasm] + spermidine [vacuole] | several | - | TPO1 | -
r_1261_REV_EXP_1: spermidine transport (reversible) | H+ [cytoplasm] + spermidine [vacuole] + 1.45149 prot_Q07824 [cytoplasm] => H+ [vacuole] + spermidine [cytoplasm] | several | - | TPO1 | -
r_1261_EXP_2: spermidine transport | H+ [vacuole] + spermidine [cytoplasm] + 1.65364 prot_Q12256 [cytoplasm] => H+ [cytoplasm] + spermidine [vacuole] | several | - | TPO4 | -
r_1261_REV_EXP_2: spermidine transport (reversible) | H+ [cytoplasm] + spermidine [vacuole] + 1.65364 prot_Q12256 [cytoplasm] => H+ [vacuole] + spermidine [cytoplasm] | several | - | TPO4 | -
r_1262_EXP_1: spermine transport | H+ [cytoplasm] + spermine [extracellular] + 1.5264 prot_P53283 [cytoplasm] => H+ [extracellular] + spermine [cytoplasm] | several | - | TPO2 | -
r_1262_REV_EXP_1: spermine transport (reversible) | H+ [extracellular] + spermine [cytoplasm] + 1.5264 prot_P53283 [cytoplasm] => H+ [cytoplasm] + spermine [extracellular] | several | - | TPO2 | -
r_1262_EXP_2: spermine transport | H+ [cytoplasm] + spermine [extracellular] + 1.45149 prot_Q07824 [cytoplasm] => H+ [extracellular] + spermine [cytoplasm] | several | - | TPO1 | -
r_1262_REV_EXP_2: spermine transport (reversible) | H+ [extracellular] + spermine [cytoplasm] + 1.45149 prot_Q07824 [cytoplasm] => H+ [cytoplasm] + spermine [extracellular] | several | - | TPO1 | -
r_1262_EXP_3: spermine transport | H+ [cytoplasm] + spermine [extracellular] + 1.65364 prot_Q12256 [cytoplasm] => H+ [extracellular] + spermine [cytoplasm] | several | - | TPO4 | -
r_1262_REV_EXP_3: spermine transport (reversible) | H+ [extracellular] + spermine [cytoplasm] + 1.65364 prot_Q12256 [cytoplasm] => H+ [cytoplasm] + spermine [extracellular] | several | - | TPO4 | -
r_1262_EXP_4: spermine transport | H+ [cytoplasm] + spermine [extracellular] + 1.53717 prot_Q06451 [cytoplasm] => H+ [extracellular] + spermine [cytoplasm] | several | - | TPO3 | -
r_1262_REV_EXP_4: spermine transport (reversible) | H+ [extracellular] + spermine [cytoplasm] + 1.53717 prot_Q06451 [cytoplasm] => H+ [cytoplasm] + spermine [extracellular] | several | - | TPO3 | -
r_1263_EXP_1: spermine transport | H+ [vacuole] + spermine [cytoplasm] + 1.5264 prot_P53283 [cytoplasm] => H+ [cytoplasm] + spermine [vacuole] | several | - | TPO2 | -
r_1263_REV_EXP_1: spermine transport (reversible) | H+ [cytoplasm] + spermine [vacuole] + 1.5264 prot_P53283 [cytoplasm] => H+ [vacuole] + spermine [cytoplasm] | several | - | TPO2 | -
r_1263_EXP_2: spermine transport | H+ [vacuole] + spermine [cytoplasm] + 1.45149 prot_Q07824 [cytoplasm] => H+ [cytoplasm] + spermine [vacuole] | several | - | TPO1 | -
r_1263_REV_EXP_2: spermine transport (reversible) | H+ [cytoplasm] + spermine [vacuole] + 1.45149 prot_Q07824 [cytoplasm] => H+ [vacuole] + spermine [cytoplasm] | several | - | TPO1 | -
r_1263_EXP_3: spermine transport | H+ [vacuole] + spermine [cytoplasm] + 1.65364 prot_Q12256 [cytoplasm] => H+ [cytoplasm] + spermine [vacuole] | several | - | TPO4 | -
r_1263_REV_EXP_3: spermine transport (reversible) | H+ [cytoplasm] + spermine [vacuole] + 1.65364 prot_Q12256 [cytoplasm] => H+ [vacuole] + spermine [cytoplasm] | several | - | TPO4 | -
r_1263_EXP_4: spermine transport | H+ [vacuole] + spermine [cytoplasm] + 1.53717 prot_Q06451 [cytoplasm] => H+ [cytoplasm] + spermine [vacuole] | several | - | TPO3 | -
r_1263_REV_EXP_4: spermine transport (reversible) | H+ [cytoplasm] + spermine [vacuole] + 1.53717 prot_Q06451 [cytoplasm] => H+ [vacuole] + spermine [cytoplasm] | several | - | TPO3 | -
r_1264: succinate transport | phosphate [mitochondrion] + succinate [cytoplasm] + 0.745077 prot_Q06143 [cytoplasm] => phosphate [cytoplasm] + succinate [mitochondrion] | several | - | DIC1 | -
r_1268: taurine transport | taurine [cytoplasm] => taurine [extracellular] | several | - | - | -
r_1268_REV: taurine transport (reversible) | taurine [extracellular] => taurine [cytoplasm] | several | - | - | -
r_1273: urea transport | 2 H+ [extracellular] + urea [extracellular] + 1.82062 prot_P33413 [cytoplasm] => 2 H+ [cytoplasm] + urea [cytoplasm] | several | - | DUR3 | -
r_1273_REV: urea transport (reversible) | 2 H+ [cytoplasm] + urea [cytoplasm] + 1.82062 prot_P33413 [cytoplasm] => 2 H+ [extracellular] + urea [extracellular] | several | - | DUR3 | -
r_1578: 2-methylbutanal transport | 2-methylbutanal [cytoplasm] => 2-methylbutanal [extracellular] | several | - | - | -
r_1578_REV: 2-methylbutanal transport (reversible) | 2-methylbutanal [extracellular] => 2-methylbutanal [cytoplasm] | several | - | - | -
r_1579: 2-methylbutanal transport | 2-methylbutanal [cytoplasm] => 2-methylbutanal [mitochondrion] | several | - | - | -
r_1579_REV: 2-methylbutanal transport (reversible) | 2-methylbutanal [mitochondrion] => 2-methylbutanal [cytoplasm] | several | - | - | -
r_1582: 2-methylpropanal transport | isobutyraldehyde [cytoplasm] => isobutyraldehyde [extracellular] | several | - | - | -
r_1582_REV: 2-methylpropanal transport (reversible) | isobutyraldehyde [extracellular] => isobutyraldehyde [cytoplasm] | several | - | - | -
r_1583: 2-methylpropanal transport | isobutyraldehyde [cytoplasm] => isobutyraldehyde [mitochondrion] | several | - | - | -
r_1583_REV: 2-methylpropanal transport (reversible) | isobutyraldehyde [mitochondrion] => isobutyraldehyde [cytoplasm] | several | - | - | -
r_1595: 3-carboxy-4-methyl-2-oxopentanoate transport | (2S)-2-isopropyl-3-oxosuccinate [cytoplasm] => (2S)-2-isopropyl-3-oxosuccinate [mitochondrion] | several | - | - | -
r_1595_REV: 3-carboxy-4-methyl-2-oxopentanoate transport (reversible) | (2S)-2-isopropyl-3-oxosuccinate [mitochondrion] => (2S)-2-isopropyl-3-oxosuccinate [cytoplasm] | several | - | - | -
r_1599: 3-methylbutanal transport | 3-methylbutanal [cytoplasm] => 3-methylbutanal [extracellular] | several | - | - | -
r_1599_REV: 3-methylbutanal transport (reversible) | 3-methylbutanal [extracellular] => 3-methylbutanal [cytoplasm] | several | - | - | -
r_1600: 3-methylbutanal transport | 3-methylbutanal [cytoplasm] => 3-methylbutanal [mitochondrion] | several | - | - | -
r_1600_REV: 3-methylbutanal transport (reversible) | 3-methylbutanal [mitochondrion] => 3-methylbutanal [cytoplasm] | several | - | - | -
r_1605: 4-aminobenzoate transport | 4-aminobenzoate [cytoplasm] => 4-aminobenzoate [extracellular] | several | - | - | -
r_1605_REV: 4-aminobenzoate transport (reversible) | 4-aminobenzoate [extracellular] => 4-aminobenzoate [cytoplasm] | several | - | - | -
r_1606: 4-aminobenzoate transport | 4-aminobenzoate [cytoplasm] => 4-aminobenzoate [mitochondrion] | several | - | - | -
r_1606_REV: 4-aminobenzoate transport (reversible) | 4-aminobenzoate [mitochondrion] => 4-aminobenzoate [cytoplasm] | several | - | - | -
r_1611: 4-hydroxybenzoate transport | 4-hydroxybenzoate [cytoplasm] => 4-hydroxybenzoate [mitochondrion] | several | - | - | -
r_1611_REV: 4-hydroxybenzoate transport (reversible) | 4-hydroxybenzoate [mitochondrion] => 4-hydroxybenzoate [cytoplasm] | several | - | - | -
r_1628: 7,8-diaminononanoate transport | 7,8-diaminononanoate [extracellular] => 7,8-diaminononanoate [cytoplasm] | several | - | - | -
r_1628_REV: 7,8-diaminononanoate transport (reversible) | 7,8-diaminononanoate [cytoplasm] => 7,8-diaminononanoate [extracellular] | several | - | - | -
r_1632: acetaldehyde transport | acetaldehyde [mitochondrion] => acetaldehyde [cytoplasm] | several | - | - | -
r_1632_REV: acetaldehyde transport (reversible) | acetaldehyde [cytoplasm] => acetaldehyde [mitochondrion] | several | - | - | -
r_1633_REV: acetaldehyde transport (reversible) | acetaldehyde [cytoplasm] => acetaldehyde [extracellular] | several | - | - | -
r_1633: acetaldehyde transport | acetaldehyde [extracellular] => acetaldehyde [cytoplasm] | several | - | - | -
r_1669: bicarbonate transport | bicarbonate [cytoplasm] => bicarbonate [nucleus] | several | - | - | -
r_1669_REV: bicarbonate transport (reversible) | bicarbonate [nucleus] => bicarbonate [cytoplasm] | several | - | - | -
r_1707_EXP_1: D-arabinose transport | D-arabinose [extracellular] + 1.41678 prot_P39004 [cytoplasm] => D-arabinose [cytoplasm] | several | - | HXT7 | -
r_1707_REV_EXP_1: D-arabinose transport (reversible) | D-arabinose [cytoplasm] + 1.41678 prot_P39004 [cytoplasm] => D-arabinose [extracellular] | several | - | HXT7 | -
r_1707_EXP_2: D-arabinose transport | D-arabinose [extracellular] + 1.44332 prot_P32467 [cytoplasm] => D-arabinose [cytoplasm] | several | - | HXT4 | -
r_1707_REV_EXP_2: D-arabinose transport (reversible) | D-arabinose [cytoplasm] + 1.44332 prot_P32467 [cytoplasm] => D-arabinose [extracellular] | several | - | HXT4 | -
r_1708: D-erythrose 4-phosphate transport | D-erythrose 4-phosphate [cytoplasm] => D-erythrose 4-phosphate [mitochondrion] | several | - | - | -
r_1708_REV: D-erythrose 4-phosphate transport (reversible) | D-erythrose 4-phosphate [mitochondrion] => D-erythrose 4-phosphate [cytoplasm] | several | - | - | -
r_1713: D-glucosamine 6-phosphate uniport | alpha-D-glucosamine 6-phosphate [extracellular] => alpha-D-glucosamine 6-phosphate [cytoplasm] | several | - | - | -
r_1713_REV: D-glucosamine 6-phosphate uniport (reversible) | alpha-D-glucosamine 6-phosphate [cytoplasm] => alpha-D-glucosamine 6-phosphate [extracellular] | several | - | - | -
r_1717_EXP_1: D-sorbitol transport | D-glucitol [extracellular] + 1.42121 prot_P54854 [cytoplasm] => D-glucitol [cytoplasm] | several | - | HXT15 | -
r_1717_REV_EXP_1: D-sorbitol transport (reversible) | D-glucitol [cytoplasm] + 1.42121 prot_P54854 [cytoplasm] => D-glucitol [extracellular] | several | - | HXT15 | -
r_1717_EXP_2: D-sorbitol transport | D-glucitol [extracellular] + 1.41676 prot_P39924 [cytoplasm] => D-glucitol [cytoplasm] | several | - | HXT13 | -
r_1717_REV_EXP_2: D-sorbitol transport (reversible) | D-glucitol [cytoplasm] + 1.41676 prot_P39924 [cytoplasm] => D-glucitol [extracellular] | several | - | HXT13 | -
r_1717_EXP_3: D-sorbitol transport | D-glucitol [extracellular] + 1.42096 prot_P47185 [cytoplasm] => D-glucitol [cytoplasm] | several | - | HXT16 | -
r_1717_REV_EXP_3: D-sorbitol transport (reversible) | D-glucitol [cytoplasm] + 1.42096 prot_P47185 [cytoplasm] => D-glucitol [extracellular] | several | - | HXT16 | -
r_1717_EXP_4: D-sorbitol transport | D-glucitol [extracellular] + 1.41888 prot_P53631 [cytoplasm] => D-glucitol [cytoplasm] | several | - | HXT17 | -
r_1717_REV_EXP_4: D-sorbitol transport (reversible) | D-glucitol [cytoplasm] + 1.41888 prot_P53631 [cytoplasm] => D-glucitol [extracellular] | several | - | HXT17 | -
r_1719: D-xylose transport | D-xylose [extracellular] + 1.44332 prot_P32467 [cytoplasm] => D-xylose [cytoplasm] | several | - | HXT4 | -
r_1719_REV: D-xylose transport (reversible) | D-xylose [cytoplasm] + 1.44332 prot_P32467 [cytoplasm] => D-xylose [extracellular] | several | - | HXT4 | -
r_1738: dhnpt transport | 7,8-dihydroneopterin [cytoplasm] => 7,8-dihydroneopterin [mitochondrion] | several | - | - | -
r_1738_REV: dhnpt transport (reversible) | 7,8-dihydroneopterin [mitochondrion] => 7,8-dihydroneopterin [cytoplasm] | several | - | - | -
r_1743: dihydrofolate transport | dihydrofolic acid [cytoplasm] => dihydrofolic acid [mitochondrion] | several | - | - | -
r_1743_REV: dihydrofolate transport (reversible) | dihydrofolic acid [mitochondrion] => dihydrofolic acid [cytoplasm] | several | - | - | -
r_1750: dTTP uniport | dTTP [extracellular] => dTTP [cytoplasm] | several | - | - | -
r_1750_REV: dTTP uniport (reversible) | dTTP [cytoplasm] => dTTP [extracellular] | several | - | - | -
r_1752: dUMP transport | dUMP [cytoplasm] => dUMP [nucleus] | several | - | - | -
r_1752_REV: dUMP transport (reversible) | dUMP [nucleus] => dUMP [cytoplasm] | several | - | - | -
r_1754: ergosta-5,6,22,24,(28)-tetraen-3beta-ol transport | ergosta-5,7,22,24(28)-tetraen-3beta-ol [cytoplasm] => ergosta-5,7,22,24(28)-tetraen-3beta-ol [endoplasmic reticulum] | several | - | - | -
r_1754_REV: ergosta-5,6,22,24,(28)-tetraen-3beta-ol transport (reversible) | ergosta-5,7,22,24(28)-tetraen-3beta-ol [endoplasmic reticulum] => ergosta-5,7,22,24(28)-tetraen-3beta-ol [cytoplasm] | several | - | - | -
r_2139_REV: ergosta-5,7,22,24(28)-tetraen-3beta-ol transport (reversible) | ergosta-5,7,22,24(28)-tetraen-3beta-ol [cytoplasm] => ergosta-5,7,22,24(28)-tetraen-3beta-ol [extracellular] | several | - | - | -
r_2139: ergosta-5,7,22,24(28)-tetraen-3beta-ol transport | ergosta-5,7,22,24(28)-tetraen-3beta-ol [extracellular] => ergosta-5,7,22,24(28)-tetraen-3beta-ol [cytoplasm] | several | - | - | -